Smeli (uditakankananonononono/mega27-02-virtual-cell): Starch and sucrose metabolism
Organism: Sinorhizobium meliloti 1021
11 reactions and 7 genes.
The model file names no subsystems; reactions are grouped by the subsystem or pathway that their identifiers have in BiGG, VMH, KEGG or MetaCyc, so a group may be only a fragment of its pathway.

reaction | equation | compartment | EC | gene rule | PMID
Glycogen synthase  ADPGlc   4 units | 4 ADPglucose => 4 ADP + Glycogen 4 units linear glucan + 4 H+ | cytosol | - | - | -
1 4 alpha glucan branching enzyme  glyg4n   bglyg4n | Glycogen 4 units linear glucan => Branching glycogen 4 units | cytosol | - | SMc03922 | -
Glycogen phosphorylase  4 units | Branching glycogen 4 units + 4 Phosphate => 4 D-Glucose 1-phosphate | cytosol | - | SMc04460 | -
Glycogen debranching enzyme  bglyg4n   glyg4n | Branching glycogen 4 units => Glycogen 4 units linear glucan | cytosol | - | SM_b21446 | -
Glycogen phosphorylase  4 units | Glycogen 4 units linear glucan + 4 Phosphate => 4 D-Glucose 1-phosphate | cytosol | - | SMc04460 | -
Isoamylase | Branching glycogen 4 units + H2O => Maltotetraose | cytosol | - | SM_b21446 | -
RXN-12960 | ATP + Maltose <=> ADP + H+ + Alpha-maltose 1-phosphate | cytosol | - | SM_b20099 | -
Maltosyltransferase  4 units specific | 2 Alpha-maltose 1-phosphate => Glycogen 4 units linear glucan + 2 Phosphate | cytosol | - | - | -
Alpha glucosidase | H2O + Maltose => 2 D-Glucose | cytosol | 3.2.1.20 | SMc01532 or SMc03064 | -
Maltose 6  phosphate glucosidase | H2O + Maltose 6'-phosphate <=> D-Glucose 6-phosphate + D-Glucose | cytosol | 3.2.1.122 | - | -
MNXR86162 | Maltose + Phosphate => H2O + Maltose 6'-phosphate | cytosol | - | SMc01280 | -

Genes: SMc03922, SMc04460, SM_b21446, SM_b20099, SMc01532, SMc03064, SMc01280